AGORA2 Salmonella enterica subsp enterica serovar Javiana str CFSAN001992: Vitamin A metabolism
Organism: Salmonella enterica subsp enterica serovar Javiana str CFSAN001992
4 reactions and 10 genes.

1. Retinol Dehydrogenase (All-Trans) (RDH1), EC 1.1.1.1, 1.1.1.105
   NAD+ + All-trans-Retinol ⇌ H+ + NADH + All-trans-Retinal  (cytosol)
   Genes: SEEJ0720_RS43310 or SEEJ0720_RS46235 or WP_000152559.1 or WP_000864935.1 or SEEJ0720_RS39520 or SEEJ0720_RS40180

2. Retinol Isomerase (11-Cis) (RETI1), EC 5.2.1.7
   All-trans-Retinol ⇌ 11-cis-retinol  (cytosol)
   Genes: WP_001216335.1

3. Long-Chain-Alcohol O-Fatty-Acyltransferase (HMR_6671), EC 2.3.1.75, 2.3.1.76, 2.3.1.135
   Palmitoyl-CoA (n-C16:0CoA) + 11-cis-retinol ⇌ 11-Cis-Retinyl-Palmitate + CoA  (cytosol)
   Genes: WP_000086692.1 or SEEJ0720_RS39960 or WP_001528591.1

4. Acyl-CoA:retinol O-acyltransferase (RTNLAT)
   Acyl coenzyme A + All-trans-Retinol ⇌ Retinyl Ester + CoA + H+  (cytosol)
   Genes: SEEJ0720_RS39960 or WP_001528591.1 or WP_000086692.1

Genes: WP_000086692.1, SEEJ0720_RS39960, WP_001528591.1, SEEJ0720_RS43310, SEEJ0720_RS46235, WP_000152559.1, WP_000864935.1, SEEJ0720_RS39520, SEEJ0720_RS40180, WP_001216335.1